Cell wall biosynthesis in Streptococcus agalactiae MRI Z1 217
Subsystem of AGORA2 Streptococcus agalactiae MRI Z1 217, a genome-scale metabolic model of Streptococcus agalactiae MRI Z1 217, version 2.01. It holds 61 reactions and 35 genes.

reaction | equation | compartment | EC | gene rule | PMID
CDPEAS: R07384 | CMP + 2 H+ + Plasmenylethanolamine ⇌ 1-Alkenyl-2-acylglycerol + CDP-ethanolamine(1-) | cytosol | - | SAG0165_RS15190 or WP_000480027.1 | -
CDPGLYCGPT: CDP-glycerol polyglycerophosphate glycerophosphotransferase | N-Acetyl-beta-D-mannosaminyl-1,4-N-acetyl-D- glucosaminyldiphosphoundecaprenol + 45 CDPglycerol ⇌ 45 CMP + 45 H+ + Prenol-45n teichoic acid | cytosol | - | - | -
ALAPGPL: D-alanine-polyphosphoribitol ligase | 45 D-alanine + 45 ATP + Prenol-45n teichoic acid → 45 AMP + 45 H2O + 45 Diphosphate + Prenol-45n teichoic acid-alanine substituted | cytosol | - | SAG0165_RS22580 and SAG0165_RS22590 and SAG0165_RS22575 and (SAG0165_RS22585 or dltC [WP_000351975.1]) | -
TECAAE: Teichoic acid D-alanine substituted export | Peptidoglycan polymer (n-1 subunits) + Prenol-45n teichoic acid-alanine substituted ⇌ glycerol teichoic acid (n=45), linked, D-ala substituted + Undecaprenyl phosphate | cytosol | - | - | -
ACGAMT: UDP-N-acetylglucosamine:undecaprenylphosphate N-acetylglucosamine -1-phosphate transferase | UDP-N-acetyl-alpha-D-glucosamine(2-) + Undecaprenyl phosphate → UMP + Undecaprenyl diphospho N-acetyl-glucosamine | cytosol | 2.7.8.33 | SAG0165_RS18995 | -
TECA4S: Minor teichoic acid synthesis (n=30) | H2O + 30 UDP-N-acetyl-D-galactosamine(2-) + 30 UDPglucose ⇌ minor teichoic acid (acetylgalactosamine glucose phosphate, n=30) + 30 UDP + 30 UMP | cytosol | - | - | -
PAPPT2: phospho-N-acetylmuramoyl-pentapeptide-transferase (gamma-glutamate) | UDP-N-acetylmuramoyl-L-alanyl-gamma-D-glutamyl-L-lysyl-D-alanyl-D-alanine + Undecaprenyl phosphate → Undecaprenyl-diphospho-N-acetylmuramoyl-L-alanyl-gamma-D-glutamyl-L-lysyl-D-alanyl-D-alanine + UMP | cytosol | 2.7.8.13 | WP_000480027.1 or SAG0165_RS15190 | -
UAGPT2: UDP-N-acetylglucosamine-N-acetylmuramyl-(pentapeptide)pyrophosphoryl-undecaprenol N-acetylglucosamine transferase | Undecaprenyl-diphospho-N-acetylmuramoyl-L-alanyl-gamma-D-glutamyl-L-lysyl-D-alanyl-D-alanine + UDP-N-acetyl-alpha-D-glucosamine(2-) → H+ + Undecaprenyl-diphospho-N-acetylmuramoyl-(N-acetylglucosamine)-L-alanyl-gamma-D-glutamyl-L-lysyl-D-alanyl-D-alanine + UDP | cytosol | 2.4.1.227 | SAG0165_RS17880 or QOR44_RS02635 [WP_000516700.1] | -
GLNSP2: glutamine synthetase (uaaGgla) | ATP + Ammonium + Undecaprenyl-diphospho-N-acetylmuramoyl-(N-acetylglucosamine)-L-alanyl-gamma-D-glutamyl-L-lysyl-D-alanyl-D-alanine → ADP + H+ + phosphate + Undecaprenyl-diphospho-N-acetylmuramoyl-(N-acetylglucosamine)-L-alanyl-D-isoglutaminyl-L-lysyl-D-alanyl-D-alanine | cytosol | 6.3.1.2 | SAG0165_RS14695 | -
PAPPT3: phospho-N-acetylmuramoyl-pentapeptide-transferase (meso-2,6-diaminopimelate) | Undecaprenyl phosphate + UDP-N-acetylmuramoyl-L-alanyl-D-glutamyl-meso-2,6-diaminopimeloyl-D-alanyl-D-alanine → Undecaprenyl-diphospho-N-acetylmuramoyl-L-alanyl-D-glutamyl-meso-2,6-diaminopimeloyl-D-alanyl-D-alanine + UMP | cytosol | 2.7.8.13 | SAG0165_RS15190 or WP_000480027.1 | -
UAGPT3: UDP-N-acetylglucosamine-N-acetylmuramyl-(pentapeptide)pyrophosphoryl-undecaprenol N-acetylglucosamine transferase | UDP-N-acetyl-alpha-D-glucosamine(2-) + Undecaprenyl-diphospho-N-acetylmuramoyl-L-alanyl-D-glutamyl-meso-2,6-diaminopimeloyl-D-alanyl-D-alanine → H+ + Undecaprenyl-diphospho-N-acetylmuramoyl-(N-acetylglucosamine)-L-ala-D-glu-meso-2,6-diaminopimeloyl-D-ala-D-ala + UDP | cytosol | 2.4.1.227 | QOR44_RS02635 [WP_000516700.1] or SAG0165_RS17880 | -
GLNSP3: glutamine synthetase (uaagmda) | ATP + Ammonium + Undecaprenyl-diphospho-N-acetylmuramoyl-(N-acetylglucosamine)-L-ala-D-glu-meso-2,6-diaminopimeloyl-D-ala-D-ala → ADP + H+ + phosphate + Undecaprenyl-diphospho-N-acetylmuramoyl-(N-acetylglucosamine)-L-alanyl-D-glutaminyl-meso-2,6-diaminopimeloyl-D-alanyl-D-alanine | cytosol | 6.3.1.2 | SAG0165_RS14695 | -
PEPGLY: Peptidoglycan subunit synthesis | Peptidoglycan polymer (n-1 subunits) + H+ + Undecaprenyl-diphospho-N-acetylmuramoyl-(N-acetylglucosamine)-L-ala-D-glu-meso-2,6-diaminopimeloyl-D-ala-D-ala → Peptidoglycan polymer (n subunits) + CO2 + Undecaprenyl diphosphate | cytosol | - | SAG0165_RS17325 or SAG0165_RS17360 or SAG0165_RS19610 | -
UDCPDP: undecaprenyl-diphosphatase | H2O + Undecaprenyl diphosphate → H+ + phosphate + Undecaprenyl phosphate | cytosol | 3.6.1.27 | WP_000905327.1 or SAG0165_RS18985 | -
TECAGE: Teichoic acid glucose substituted export | Peptidoglycan polymer (n-1 subunits) + Prenol-45n teichoic acid-glucose substituted ⇌ glycerol teichoic acid (n=45), linked, glucose substituted + Undecaprenyl phosphate | cytosol | - | - | -
TECAUE: Teichoic acid unsubstituted export | Peptidoglycan polymer (n-1 subunits) + Prenol-45n teichoic acid ⇌ glycerol teichoic acid (n=45), linked, unsubstituted + Undecaprenyl phosphate | cytosol | - | - | -
PGPGT: Polyglycerol-phosphate alpha-glucosyltransferase | Prenol-45n teichoic acid + 45 UDPglucose ⇌ 45 H+ + Prenol-45n teichoic acid-glucose substituted + 45 UDP | cytosol | - | - | -
ETHAAL: Ethanolamine ammonia-lyase | Ethanolamine → Acetaldehyde + Ammonium | cytosol | 4.3.1.7 | SAG0165_RS15855 or WP_000572889.1 | -
G1PACT: glucosamine-1-phosphate N-acetyltransferase | Acetyl-CoA + D-Glucosamine 1-phosphate → N-Acetyl-D-glucosamine 1-phosphate + CoA + H+ | cytosol | 2.3.1.157 | 1154880.3.767_5_4.peg | -
GLNSP1: glutamine synthetase (uaaAgld) | ATP + Ammonium + Undecaprenyl-diphospho-N-acetylmuramoyl-(N-acetylglucosamine)-L-alanyl-D-glutamyl-L-lysyl-D-alanyl-D-alanine → ADP + H+ + phosphate + Undecaprenyl-diphospho-N-acetylmuramoyl-(N-acetylglucosamine)-L-alanyl-D-glutaminyl-L-lysyl-D-alanyl-D-alanine | cytosol | 6.3.1.2 | SAG0165_RS14695 | -
HDG3PACT: Hexadecanoyl(palmitoyl)-glycerol-3-phosphate O-acyltransferase | Glycerol 3-phosphate + fa6coa,Iso-C16:0 CoA Isohexadecanoyl-CoA ⇌ 1-hexadecanoyl-sn-glycerol 3-phosphate + CoA | cytosol | - | WP_001021318.1 or (SAG0165_RS14195 and SAG0165_RS18705) | -
IHDUDPMG: isoheptadecanoyl-UDP-glucosyltransferase (monoglucosyl) | 1,2-Diisoheptadecanoyl-sn-glycerol + UDPglucose ⇌ H+ + Monoglucosyl-1,2 diisoheptadecanoylglycerol + UDP | cytosol | - | - | -
IHDUDPG: isoheptadecanoyl-UDP-glucosyltransferase (diglucosyl) | Monoglucosyl-1,2 diisoheptadecanoylglycerol + UDPglucose ⇌ Diglucosyl-1,2 diisoheptadecanoylglycerol + H+ + UDP | cytosol | - | - | -
TECA1SI17: isoheptadecanoyl-lipoteichoic acid synthesis (n=24), linked, unsubstituted | 24 CDPglycerol + Diglucosyl-1,2 diisoheptadecanoylglycerol ⇌ 24 CMP + 24 H+ + Isoheptadecanoyllipoteichoic acid (n=24), linked, unsubstituted | cytosol | 2.7.8.12 | - | -
TECA2SI17: Isoheptadecanoyl-lipoteichoic acid synthesis n=24 linked glucose substituted | Isoheptadecanoyllipoteichoic acid (n=24), linked, unsubstituted + 24 UDPglucose ⇌ 24 H+ + Isoheptadecanoyllipoteichoic acid (n=24), linked, glucose substituted + 24 UDP | cytosol | - | - | -
TECA3SI17: Isoheptadecanoyl-lipoteichoic acid synthesis n=24 unlinked D-alanine substituted | 24 D-alanine + 24 ATP + Isoheptadecanoyllipoteichoic acid (n=24), linked, unsubstituted → 24 AMP + 24 H2O + Isoheptadecanoyllipoteichoic acid (n=24), linked, D-alanine substituted + 24 Diphosphate | cytosol | - | SAG0165_RS22590 | -
TECA5SI17: isoheptadecanoyl-lipoteichoic acid synthesis (n=24), linked, N-acetylglucosamine substituted | Isoheptadecanoyllipoteichoic acid (n=24), linked, unsubstituted + 24 UDP-N-acetyl-alpha-D-glucosamine(2-) ⇌ 24 H+ + Isoheptadecanoyllipoteichoic acid (n=24), linked, N-acetyl-D-glucosamine + 24 UDP | cytosol | 2.7.8.- | SAG0165_RS18995 | -
PGAMT: phosphoglucosamine mutase | D-Glucosamine 1-phosphate ⇌ D-Glucosamine 6-phosphate | cytosol | 5.4.2.10 | 1154880.3.201_3.peg | -
SGAT: Stearoyl-glycerol-3-phosphate O-acyltransferase | Glycerol 3-phosphate + Stearoyl-CoA (n-C18:0CoA) → 1-octadecanoyl-sn-glycerol 3-phosphate + CoA | cytosol | - | WP_001021318.1 or (SAG0165_RS14195 and SAG0165_RS18705) | -
SUDPMGT: Stearoyl-UDP-glucosyltransferase monoglucosyl | 1,2-Diacyl-sn-glycerol (dioctadecanoyl, n-C18:0) + UDPglucose → H+ + Monoglucosyl-1,2 distearoylglycerol + UDP | cytosol | - | - | -
SUDPDGT: Stearoyl-UDP-glucosyltransferase diglucosyl | Monoglucosyl-1,2 distearoylglycerol + UDPglucose → Diglucosyl-1,2 distearoylglycerol + H+ + UDP | cytosol | - | - | -
TECA1S180: stearoyl-lipoteichoic acid synthesis (n=24), linked, unsubstituted | 24 CDPglycerol + Diglucosyl-1,2 distearoylglycerol ⇌ 24 CMP + 24 H+ + Stearoyllipoteichoic acid (n=24), linked, unsubstituted | cytosol | 2.7.8.12 | - | -
TECA2S180: Stearoyl-lipoteichoic acsd synthesis n=24 linked glucose substituted | Stearoyllipoteichoic acid (n=24), linked, unsubstituted + 24 UDPglucose ⇌ 24 H+ + Stearoyllipoteichoic acid (n=24), linked, glucose substituted + 24 UDP | cytosol | - | - | -
TECA3S180: Stearoyl-lipoteichoic acid synthesis n=24 unlinked D-alanine substituted | 24 D-alanine + 24 ATP + Stearoyllipoteichoic acid (n=24), linked, unsubstituted → 24 AMP + 24 H2O + 24 Diphosphate + Stearoyllipoteichoic acid (n=24), linked, D-alanine substituted | cytosol | - | SAG0165_RS22590 | -
TECA5S180: stearoyl-lipoteichoic acid synthesis (n=24), linked, N-acetylglucosamine substituted | Stearoyllipoteichoic acid (n=24), linked, unsubstituted + 24 UDP-N-acetyl-alpha-D-glucosamine(2-) ⇌ 24 H+ + Stearoyllipoteichoic acid (n=24), linked, N-acetyl-D-glucosamine + 24 UDP | cytosol | 2.7.8.- | SAG0165_RS18995 | -
TDG3PACT: Tetradecanoyl-CoA(myristoyl)-glycerol-3-phosphate O-acyltransferase | Glycerol 3-phosphate + Tetradecanoyl-CoA (n-C14:0CoA) ⇌ 1-tetradecanoyl-sn-glycerol 3-phosphate + CoA | cytosol | - | WP_001021318.1 or (SAG0165_RS14195 and SAG0165_RS18705) | -
TDPDRE: DTDP-4-Dehydrorhamnose 3, 5-Epimerase | dTDP-4-dehydro-6-deoxy-alpha-D-glucose(2-) → dTDP-4-dehydro-6-deoxy-L-mannose(2-) | cytosol | 5.1.3.13 | SAG0165_RS22095 or WP_000139165.1 | -
TECA1SAI17: anteisoheptadecanoyl-lipoteichoic acid synthesis (n=24), linked, unsubstituted | 24 CDPglycerol + Diglucosyl-1,2 dianteisoheptadecanoylglycerol ⇌ Anteisoheptadecanoyllipoteichoic acid (n=24), linked, unsubstituted + 24 CMP + 24 H+ | cytosol | 2.7.8.12 | - | -
TECA2SAI17: Anteisoheptadecanoyl-lipoteichoic acid synthesis n=24 linked glucose substituted | Anteisoheptadecanoyllipoteichoic acid (n=24), linked, unsubstituted + 24 UDPglucose ⇌ Anteisoheptadecanoyllipoteichoic acid (n=24), linked, glucose substituted + 24 H+ + 24 UDP | cytosol | - | - | -
TECA3SAI17: Anteisoheptadecanoyl-lipoteichoic acid synthesis n=24 unlinked D-alanine substituted | Anteisoheptadecanoyllipoteichoic acid (n=24), linked, unsubstituted + 24 D-alanine + 24 ATP → Anteisoheptadecanoyllipoteichoic acid (n=24), linked, D-alanine substituted + 24 AMP + 24 H2O + 24 Diphosphate | cytosol | - | SAG0165_RS22590 | -
TECA5SAI17: anteisoheptadecanoyl-lipoteichoic acid synthesis (n=24), linked, N-acetylglucosamine substituted | Anteisoheptadecanoyllipoteichoic acid (n=24), linked, unsubstituted + 24 UDP-N-acetyl-alpha-D-glucosamine(2-) ⇌ Anteisoheptadecanoyllipoteichoic acid (n=24), linked, N-acetyl-D-glucosamine + 24 H+ + 24 UDP | cytosol | 2.7.8.- | SAG0165_RS18995 | -
TECA3S140: Myristoyl-lipoteichoic acid synthesis n=24 unlinked D-alanine substituted | 24 D-alanine + 24 ATP + Myristoyllipoteichoic acid (n=24), linked, unsubstituted → 24 AMP + 24 H2O + Myristoyllipoteichoic acid (n=24), linked, D-alanine substituted + 24 Diphosphate | cytosol | - | SAG0165_RS22590 | -
TECA3S160: Palmitoyl-lipoteichoic acid synthesis n=24 unlinked D-alanine substituted | 24 D-alanine + 24 ATP + Palmitoyllipoteichoic acid (n=24), linked, unsubstituted → 24 AMP + 24 H2O + Palmitoyllipoteichoic acid (n=24), linked, D-alanine substituted + 24 Diphosphate | cytosol | - | SAG0165_RS22590 | -
TECA3SAI15: Anteisopentadecanoyl-lipoteichoic acid synthesis n=24 unlinked D-alanine substituted | Anteisopentadecanoyllipoteichoic acid (n=24), linked, unsubstituted + 24 D-alanine + 24 ATP → Anteisopentadecanoyllipoteichoic acid (n=24), linked, D-alanine substituted + 24 AMP + 24 H2O + 24 Diphosphate | cytosol | - | SAG0165_RS22590 | -
TECA3SI14: Isotetradecanoyl-lipoteichoic acid synthesis n=24 unlinked D-alanine substituted | 24 D-alanine + 24 ATP + Isotetradecanoyllipoteichoic acid (n=24), linked, unsubstituted → 24 AMP + 24 H2O + Isotetradecanoyllipoteichoic acid (n=24), linked, D-alanine substituted + 24 Diphosphate | cytosol | - | SAG0165_RS22590 | -
TECA3SI15: Isopentadecanoyl-lipoteichoic acid synthesis n=24 unlinked D-alanine substituted | 24 D-alanine + 24 ATP + Isopentadecanoyllipoteichoic acid (n=24), linked, unsubstituted → 24 AMP + 24 H2O + Isopentadecanoyllipoteichoic acid (n=24), linked, D-alanine substituted + 24 Diphosphate | cytosol | - | SAG0165_RS22590 | -
TECA3SI16: Isohexadecanoyl-lipoteichoic acid synthesis n=24 unlinked D-alanine substituted | 24 D-alanine + 24 ATP + Isohexadecanoyllipoteichoic acid (n=24), linked, unsubstituted → 24 AMP + 24 H2O + Isohexadecanoyllipoteichoic acid (n=24), linked, D-alanine substituted + 24 Diphosphate | cytosol | - | SAG0165_RS22590 | -
TECA5S140: myristoyl-lipoteichoic acid synthesis (n=24), linked, N-acetylglucosamine substituted | Myristoyllipoteichoic acid (n=24), linked, unsubstituted + 24 UDP-N-acetyl-alpha-D-glucosamine(2-) ⇌ 24 H+ + Myristoyllipoteichoic acid (n=24), linked, N-acetyl-D-glucosamine + 24 UDP | cytosol | 2.7.8.- | SAG0165_RS18995 | -
TECA5S160: palmitoyl-lipoteichoic acid synthesis (n=24), linked, N-acetylglucosamine substituted | Palmitoyllipoteichoic acid (n=24), linked, unsubstituted + 24 UDP-N-acetyl-alpha-D-glucosamine(2-) ⇌ 24 H+ + Palmitoyllipoteichoic acid (n=24), linked, N-acetyl-D-glucosamine + 24 UDP | cytosol | 2.7.8.- | SAG0165_RS18995 | -
TECA5SAI15: anteisopentadecanoyl-lipoteichoic acid synthesis (n=24), linked, N-acetylglucosamine substituted | Anteisopentadecanoyllipoteichoic acid (n=24), linked, unsubstituted + 24 UDP-N-acetyl-alpha-D-glucosamine(2-) ⇌ Anteisopentadecanoyllipoteichoic acid (n=24), linked, N-acetyl-D-glucosamine + 24 H+ + 24 UDP | cytosol | 2.7.8.- | SAG0165_RS18995 | -
TECA5SI14: isotetradecanoyl-lipoteichoic acid synthesis (n=24), linked, N-acetylglucosamine substituted | Isotetradecanoyllipoteichoic acid (n=24), linked, unsubstituted + 24 UDP-N-acetyl-alpha-D-glucosamine(2-) ⇌ 24 H+ + Isotetradecanoyllipoteichoic acid (n=24), linked, N-acetyl-D-glucosamine + 24 UDP | cytosol | 2.7.8.- | SAG0165_RS18995 | -
TECA5SI15: isopentadecanoyl-lipoteichoic acid synthesis (n=24), linked, N-acetylglucosamine substituted | Isopentadecanoyllipoteichoic acid (n=24), linked, unsubstituted + 24 UDP-N-acetyl-alpha-D-glucosamine(2-) ⇌ 24 H+ + Isopentadecanoyllipoteichoic acid (n=24), linked, N-acetyl-D-glucosamine + 24 UDP | cytosol | 2.7.8.- | SAG0165_RS18995 | -
TECA5SI16: isohexadecanoyl-lipoteichoic acid synthesis (n=24), linked, N-acetylglucosamine substituted | Isohexadecanoyllipoteichoic acid (n=24), linked, unsubstituted + 24 UDP-N-acetyl-alpha-D-glucosamine(2-) ⇌ 24 H+ + Isohexadecanoyllipoteichoic acid (n=24), linked, N-acetyl-D-glucosamine + 24 UDP | cytosol | 2.7.8.- | SAG0165_RS18995 | -
UAPGR: UDP-N-acetylenolpyruvoylglucosamine reductase | H+ + NADPH + UDP-N-acetyl-3-O-(1-carboxyvinyl)-D-glucosamine → NADP+ + UDP-N-acetylmuramate | cytosol | 1.1.1.158 | SAG0165_RS13370 or murB [WP_000598027.1] | -
UAMAS: UDP-N-acetylmuramoyl-L-alanine synthetase | L-alanine + ATP + UDP-N-acetylmuramate → ADP + H+ + phosphate + UDP-N-acetylmuramoyl-L-alanine | cytosol | 6.3.2.8 | SAG0165_RS17090 | -
UAMAGS: UDP-N-acetylmuramoyl-L-alanyl-D-glutamate synthetase | ATP + D-Glutamate + UDP-N-acetylmuramoyl-L-alanine → ADP + H+ + phosphate + UDP-N-acetylmuramoyl-L-alanyl-D-glutamate | cytosol | 6.3.2.9 | SAG0165_RS17875 or WP_000849675.1 | -
AMAGLL: UDP-N-acetylmuramoyl-L-alanyl-D-glutamate:L-lysine ligase | ATP + L-lysine + UDP-N-acetylmuramoyl-L-alanyl-D-glutamate ⇌ ADP + H+ + phosphate + UDP-N-acetylmuramoyl-L-alanyl-alpha-D-glutamyl-L-lysine | cytosol | - | WP_000412413.1 or SAG0165_RS20630 | -
UAAGDS: UDP-N-acetylmuramoyl-L-alanyl-D-glutamyl-meso-2,6-diaminopimelate synthetase | meso-2,6-Diaminoheptanedioate + ATP + UDP-N-acetylmuramoyl-L-alanyl-D-glutamate → ADP + H+ + phosphate + UDP-N-acetylmuramoyl-L-alanyl-D-gamma-glutamyl-meso-2,6-diaminopimelate | cytosol | 6.3.2.13 | - | -
UGMDDS: UDP-N-acetylmuramoyl-L-alanyl-D-glutamyl-meso-2,6-diaminopimeloyl-D-alanyl-D-alanine synthetase | D-Alanyl-D-alanine + ATP + UDP-N-acetylmuramoyl-L-alanyl-D-gamma-glutamyl-meso-2,6-diaminopimelate → ADP + H+ + phosphate + UDP-N-acetylmuramoyl-L-alanyl-D-glutamyl-meso-2,6-diaminopimeloyl-D-alanyl-D-alanine | cytosol | 6.3.2.15 | - | -
UDCPDPS: Undecaprenyl diphosphate synthase | Farnesyl diphosphate + 8 Isopentenyl diphosphate → 8 Diphosphate + Undecaprenyl diphosphate | cytosol | 2.5.1.31 | SAG0165_RS14925 | -
URFGTT | 2-Octaprenyl-6-methoxy-1,4-benzoquinone + S-Adenosyl-L-methionine → 2-Octaprenyl-3-methyl-6-methoxy-1,4-benzoquinone + S-Adenosyl-L-homocysteine + H+ | cytosol | 2.1.1.- | 1154880.3.529_13.peg or 1154880.3.531_13.peg | -

Genes: SAG0165_RS18995, SAG0165_RS22580, SAG0165_RS22590, SAG0165_RS22575, SAG0165_RS22585, dltC, WP_000412413.1, SAG0165_RS20630, SAG0165_RS15190, WP_000480027.1, SAG0165_RS15855, WP_000572889.1, 1154880.3.767_5_4.peg, SAG0165_RS14695, WP_001021318.1, SAG0165_RS14195, SAG0165_RS18705, SAG0165_RS17325, SAG0165_RS17360, SAG0165_RS19610, 1154880.3.201_3.peg, SAG0165_RS22095, WP_000139165.1, SAG0165_RS17880, QOR44_RS02635, SAG0165_RS17875, WP_000849675.1, SAG0165_RS17090, SAG0165_RS13370, murB, WP_000905327.1, SAG0165_RS18985, SAG0165_RS14925, 1154880.3.529_13.peg, 1154880.3.531_13.peg